Glutathione metabolism - Helicobacter pylori UM037
KEGG pathway hpyi00480
Organism: Helicobacter pylori UM037 (Prokaryotes > Bacteria > Campylobacterota > Helicobacter)
Projected from a reference pathway through KEGG orthologs, so not all of it need apply to this organism.
Class: Metabolism > Metabolism of other amino acids

Reactions:
* Glutathione => Cys-Gly + L-Glutamate. Glutathione + H2O <=> Cys-Gly + L-Glutamate (R00494, EC 3.4.19.13). Catalysed by gamma-glutamyltranspeptidase / glutathione hydrolase: K750_02855.
* Cys-Gly => Glycine + L-Cysteine. Cys-Gly + H2O <=> L-Cysteine + Glycine (R00899, EC 3.4.11.1). Catalysed by leucyl aminopeptidase: K750_05130.
* Glutathione + L-Amino acid => (5-L-Glutamyl)-L-amino acid + Cys-Gly. Glutathione + L-Amino acid <=> Cys-Gly + (5-L-Glutamyl)-L-amino acid (R01262, EC 2.3.2.2). Catalysed by gamma-glutamyltranspeptidase / glutathione hydrolase: K750_02855.
* R-S-Glutathione => R-S-Cysteinylglycine + L-Glutamate. R-S-Glutathione + H2O <=> R-S-Cysteinylglycine + L-Glutamate (R03916, EC 2.3.2.2). Catalysed by gamma-glutamyltranspeptidase / glutathione hydrolase: K750_02855.
* R-S-Cysteinylglycine => S-Substituted L-cysteine + Glycine. R-S-Cysteinylglycine + H2O <=> S-Substituted L-cysteine + Glycine (R04951, EC 3.4.11.1). Catalysed by leucyl aminopeptidase: K750_05130.
* NADP+ => NADPH. Isocitrate + NADP+ <=> 2-Oxoglutarate + CO2 + NADPH + H+ (R00267, EC 1.1.1.42). Catalysed by isocitrate dehydrogenase: K750_00050.
* NADP+ => NADPH. beta-D-Glucose 6-phosphate + NADP+ <=> D-Glucono-1,5-lactone 6-phosphate + NADPH + H+ (R02736, EC 1.1.1.363, 1.1.1.49). Catalysed by glucose-6-phosphate 1-dehydrogenase: K750_07100.
* Putrescine => Spermidine. S-Adenosylmethioninamine + Putrescine <=> 5'-Methylthioadenosine + Spermidine (R01920, EC 2.5.1.16). Catalysed by spermidine synthase: speE (K750_04775).
* Cadaverine => Aminopropylcadaverine. S-Adenosylmethioninamine + Cadaverine <=> 5'-Methylthioadenosine + Aminopropylcadaverine (R08359, EC 2.5.1.16). Catalysed by spermidine synthase: speE.
